One subsystem of GCA_029023865.1 (dienerlab/2026_strain_course), a genome-scale metabolic model of an organism or community that the file does not name: 32 reactions and 3 genes.

- Sucrose + Protein N-pros-phosphohistidine → 6-Phosphosucrose + Protein histidine in the cytosol. protein-Npi-phospho-L-histidine:sugar phosphotransferase (EC 2.7.1.191), encoded by CP118969_1_707 and CP118969_1_974.
- D-Mannose + Protein N-pros-phosphohistidine → D-mannose-6-phosphate + Protein histidine in the cytosol. Protein-N(pai)-phosphohistidine:sugar N(pai)-phosphotransferase (EC 2.7.1.191), encoded by CP118969_1_707 and CP118969_1_974.
- D-mannose-6-phosphate ⇌ D-fructose-6-phosphate in the cytosol. D-mannose-6-phosphate aldose-ketose-isomerase (EC 5.3.1.8), encoded by CP118969_1_1758.
- D-mannose-6-phosphate ⇌ 6-O-phosphonato-beta-D-fructofuranose in the cytosol. D-mannose-6-phosphate aldose-ketose-isomerase (EC 5.3.1.8), encoded by CP118969_1_1758.
- GLUM + Protein N-pros-phosphohistidine → D-Glucosamine phosphate + Protein histidine in the cytosol. Protein-N(pai)-phosphohistidine:sugar N(pai)-phosphotransferase (EC 2.7.1.191), encoded by CP118969_1_707 and CP118969_1_974.
- Protein N-pros-phosphohistidine + D-Mannitol → D-mannitol-1-phosphate + Protein histidine in the cytosol. Protein-N(pai)-phosphohistidine:sugar N(pai)-phosphotransferase (EC 2.7.1.191), encoded by CP118969_1_707 and CP118969_1_974.
- D-Glucose + Protein N-pros-phosphohistidine → D-glucose-6-phosphate + Protein histidine in the cytosol. Protein-N(pai)-phosphohistidine:sugar N(pai)-phosphotransferase (EC 2.7.1.191), encoded by CP118969_1_707 and CP118969_1_974.
- D-Fructose + Protein N-pros-phosphohistidine → D-fructose-1-phosphate + Protein histidine in the cytosol. Protein-N(pai)-phosphohistidine:sugar N(pai)-phosphotransferase (EC 2.7.1.191), encoded by CP118969_1_707 and CP118969_1_974.
- Protein N-pros-phosphohistidine + L-Sorbose → Protein histidine + L-Sorbose 1P in the cytosol. Protein-N(pai)-phosphohistidine:sugar N(pai)-phosphotransferase (EC 2.7.1.191), encoded by CP118969_1_707 and CP118969_1_974.
- Maltose + Protein N-pros-phosphohistidine → Protein histidine + maltose-6-phosphate in the cytosol. Protein-N(pai)-phosphohistidine:sugar N(pai)-phosphotransferase (EC 2.7.1.191), encoded by CP118969_1_707 and CP118969_1_974.
- LACT + Protein N-pros-phosphohistidine → Lactose-6-phosphate + Protein histidine in the cytosol. Protein-N(pai)-phosphohistidine:sugar N(pai)-phosphotransferase (EC 2.7.1.191), encoded by CP118969_1_707 and CP118969_1_974.
- Protein N-pros-phosphohistidine + Salicin → Salicin-6P + Protein histidine in the cytosol. Protein-N(pai)-phosphohistidine:sugar N(pai)-phosphotransferase (EC 2.7.1.191), encoded by CP118969_1_707 and CP118969_1_974.
- Protein N-pros-phosphohistidine + Ursin → Protein histidine + Arbutin-6P in the cytosol. Protein-N(pai)-phosphohistidine:sugar N(pai)-phosphotransferase (EC 2.7.1.191), encoded by CP118969_1_707 and CP118969_1_974.
- Protein N-pros-phosphohistidine + N-Acetyl-D-glucosamine → N-Acetyl-D-glucosamine 6-phosphate + Protein histidine in the cytosol. Protein-N(pai)-phosphohistidine:sugar N(pai)-phosphotransferase (EC 2.7.1.191), encoded by CP118969_1_707 and CP118969_1_974.
- Protein N-pros-phosphohistidine + Dulcose → Protein histidine + Galactitol 1-phosphate in the cytosol. Protein-N(pai)-phosphohistidine:sugar N(pai)-phosphotransferase (EC 2.7.1.191), encoded by CP118969_1_707 and CP118969_1_974.
- Sorbitol + Protein N-pros-phosphohistidine → Sorbitol 6-phosphate + Protein histidine in the cytosol. Protein-N(pai)-phosphohistidine:sugar N(pai)-phosphotransferase (EC 2.7.1.191), encoded by CP118969_1_707 and CP118969_1_974.
- Protein N-pros-phosphohistidine + L-Ascorbate → Protein histidine + L-Ascorbate 6-phosphate in the cytosol. rxn07486 (EC 2.7.1.191), encoded by CP118969_1_707 and CP118969_1_974.
- H+ + Protein N-pros-phosphohistidine + N-Acetyl-D-chondrosamine → N-Acetyl-D-galactosamine 6-phosphate + Protein histidine in the cytosol. Protein-N(pai)-phosphohistidine:N-Acetyl-D-galactosamine N(pai)-phosphotransferase (EC 2.7.1.191), encoded by CP118969_1_707 and CP118969_1_974.
- H+ + Protein N-pros-phosphohistidine + D-Chondrosamine → D-Galactosamine 6-phosphate + Protein histidine in the cytosol. Protein-N(pai)-phosphohistidine:D-Galactosamine N(pai)-phosphotransferase (EC 2.7.1.191), encoded by CP118969_1_707 and CP118969_1_974.
- TRHL + Protein N-pros-phosphohistidine → Trehalose 6-phosphate + Protein histidine in the cytosol. rxn11965 (EC 2.7.1.191), encoded by CP118969_1_707 and CP118969_1_974.
- H+ + Protein N-pros-phosphohistidine + N-Acetylmuramate → Protein histidine + MurNAc 6-phosphate in the cytosol. Protein-N(pai)-phosphohistidine:sugar N(pai)-phosphotransferase (EC 2.7.1.191), encoded by CP118969_1_707 and CP118969_1_974.
- Protein N-pros-phosphohistidine + ALPHA-D-MANNOSE → D-mannose-6-phosphate + Protein histidine in the cytosol. Protein-N(pai)-phosphohistidine:sugar N(pai)-phosphotransferase (EC 2.7.1.191), encoded by CP118969_1_707 and CP118969_1_974.
- Protein N-pros-phosphohistidine + beta-D-Mannose → D-mannose-6-phosphate + Protein histidine in the cytosol. Protein-N(pai)-phosphohistidine:sugar N(pai)-phosphotransferase (EC 2.7.1.191), encoded by CP118969_1_707 and CP118969_1_974.
- Protein N-pros-phosphohistidine + beta-D-Glucosamine → D-Glucosamine phosphate + Protein histidine in the cytosol. Protein-N(pai)-phosphohistidine:sugar N(pai)-phosphotransferase (EC 2.7.1.191), encoded by CP118969_1_707 and CP118969_1_974.
- Protein N-pros-phosphohistidine + ALPHA-D-GLUCOSE → Protein histidine + 6-O-phosphonato-alpha-D-glucopyranose in the cytosol. Protein-N(pai)-phosphohistidine:sugar N(pai)-phosphotransferase (EC 2.7.1.191), encoded by CP118969_1_707 and CP118969_1_974.
- Protein N-pros-phosphohistidine + alpha-Maltose → Protein histidine + maltose-6-phosphate in the cytosol. Protein-N(pai)-phosphohistidine:sugar N(pai)-phosphotransferase (EC 2.7.1.191), encoded by CP118969_1_707 and CP118969_1_974.
- Protein N-pros-phosphohistidine + beta-Maltose → Protein histidine + maltose-6-phosphate in the cytosol. Protein-N(pai)-phosphohistidine:sugar N(pai)-phosphotransferase (EC 2.7.1.191), encoded by CP118969_1_707 and CP118969_1_974.
- Protein N-pros-phosphohistidine + beta-Lactose → Lactose-6-phosphate + Protein histidine in the cytosol. Protein-N(pai)-phosphohistidine:sugar N(pai)-phosphotransferase (EC 2.7.1.191), encoded by CP118969_1_707 and CP118969_1_974.
- Protein N-pros-phosphohistidine + N-Acetyl-beta-D-glucosamine → N-Acetyl-D-glucosamine 6-phosphate + Protein histidine in the cytosol. Protein-N(pai)-phosphohistidine:sugar N(pai)-phosphotransferase (EC 2.7.1.191), encoded by CP118969_1_707 and CP118969_1_974.
- H+ + Protein N-pros-phosphohistidine + N-Acetyl-beta-D-galactosamine → N-Acetyl-D-galactosamine 6-phosphate + Protein histidine in the cytosol. Protein-N(pai)-phosphohistidine:N-Acetyl-D-galactosamine N(pai)-phosphotransferase (EC 2.7.1.191), encoded by CP118969_1_707 and CP118969_1_974.
- Protein N-pros-phosphohistidine + N-Acetylmuramate → Protein histidine + 2-acetamido-3-O-[(1R)-1-carboxylatoethyl]-2-deoxy-6-O-phosphonato-beta-D-glucopyranose in the cytosol. Protein-N(pai)-phosphohistidine:sugar N(pai)-phosphotransferase (EC 2.7.1.191), encoded by CP118969_1_707 and CP118969_1_974.
- L-Fucose + Protein N-pros-phosphohistidine → Protein histidine + L-Fucose 1-phosphate in the cytosol. R08860 (EC 2.7.1.191), encoded by CP118969_1_707 and CP118969_1_974.

Subsystem: D-mannose degradation I